Pathway: Biosynthesis of cofactors - Burkholderia glumae BGR1 (part 2 of 2)
KEGG pathway bgl01240
Organism: Burkholderia glumae BGR1 (Prokaryotes > Bacteria > Betaproteobacteria > Burkholderia)
The steps and any description are KEGG's general ones. This genome's genes are matched to them by orthology.

## Glutathione biosynthesis, glutamate => glutathione (module M00118, complete in this genome)
(1) L-Glutamate => gamma-L-Glutamyl-L-cysteine. ATP + L-Glutamate + L-Cysteine <=> ADP + Orthophosphate + gamma-L-Glutamyl-L-cysteine (R00894, EC 6.3.2.2). Catalysed by glutamate---cysteine ligase: bglu_1g31860, bglu_1g34180, bglu_2g19720.
(2) gamma-L-Glutamyl-L-cysteine => Glutathione. ATP + gamma-L-Glutamyl-L-cysteine + Glycine <=> ADP + Orthophosphate + Glutathione (R00497, EC 6.3.2.3). Catalysed by glutathione synthase: bglu_1g31850.

## Cobalamin biosynthesis, anaerobic, uroporphyrinogen III => sirohydrochlorin => cobyrinate a,c-diamide (module M00924, partly present)
(1) Uroporphyrinogen III => Precorrin 2. Reaction R03194 (bglu_1g28340, bglu_2g09990, bglu_1g27920), as in step 1 of module M00925.
(2) Precorrin 2 => Sirohydrochlorin. Reaction R03947. No gene is listed for this step.
(3) Sirohydrochlorin => Cobalt-sirohydrochlorin. Sirohydrochlorin + Cobalt ion <=> Cobalt-sirohydrochlorin + 2 H+ (R05807, EC 4.99.1.3). Catalysed by sirohydrochlorin cobaltochelatase: bglu_1g28330.
(4) Cobalt-sirohydrochlorin => Cobalt-factor III. Cobalt-sirohydrochlorin + S-Adenosyl-L-methionine <=> Cobalt-factor III + S-Adenosyl-L-homocysteine (R05808, EC 2.1.1.151). Catalysed by precorrin-2/cobalt-factor-2 C20-methyltransferase: bglu_1g18450.
(5) Cobalt-factor III => Cobalt-precorrin 4. S-Adenosyl-L-methionine + Cobalt-factor III + Reduced acceptor <=> S-Adenosyl-L-homocysteine + Cobalt-precorrin 4 + Acceptor (R11580, EC 2.1.1.272). Catalysed by cobalt-precorrin 5A hydrolase / cobalt-factor III methyltransferase / precorrin-3B C17-methyltransferase: bglu_1g18460.
(6) Cobalt-precorrin 4 => Cobalt-precorrin 5A. Cobalt-precorrin 4 + S-Adenosyl-L-methionine <=> Cobalt-precorrin 5A + S-Adenosyl-L-homocysteine (R05810, EC 2.1.1.271). Catalysed by precorrin-4/cobalt-precorrin-4 C11-methyltransferase: bglu_1g18400.
(7) Cobalt-precorrin 5A => Cobalt-precorrin 5B. Cobalt-precorrin 5A + H2O <=> Cobalt-precorrin 5B + Acetaldehyde (R07772, EC 3.7.1.12). Catalysed by cobalt-precorrin 5A hydrolase: bglu_1g18540; cobalt-precorrin 5A hydrolase / cobalt-factor III methyltransferase / precorrin-3B C17-methyltransferase: bglu_1g18460.
(8) Cobalt-precorrin 5B => Cobalt-precorrin 6. Reaction R07773. No gene is listed for this step.
(9) Cobalt-precorrin 6 => Cobalt-dihydro-precorrin 6. Cobalt-precorrin 6 + NADH + H+ <=> Cobalt-dihydro-precorrin 6 + NAD+ (R05812, EC 1.3.1.106). Catalysed by precorrin-6A/cobalt-precorrin-6A reductase: bglu_1g18410.
(10) Cobalt-dihydro-precorrin 6 => Cobalt-precorrin 7. Cobalt-dihydro-precorrin 6 + S-Adenosyl-L-methionine <=> Cobalt-precorrin 7 + S-Adenosyl-L-homocysteine + CO2 (R07774, EC 2.1.1.196). Catalysed by precorrin-6B C5,15-methyltransferase / cobalt-precorrin-6B C5,C15-methyltransferase: bglu_1g18420.
(11) Cobalt-precorrin 7 => Cobalt-precorrin 8. Cobalt-precorrin 7 + S-Adenosyl-L-methionine <=> Cobalt-precorrin 8 + S-Adenosyl-L-homocysteine (R07775, EC 2.1.1.289). Catalysed by precorrin-6B C5,15-methyltransferase / cobalt-precorrin-6B C5,C15-methyltransferase: bglu_1g18420.
(12) Cobalt-precorrin 8 <=> Cobyrinate (R05814, EC 5.4.99.60). Catalysed by precorrin-8X/cobalt-precorrin-8 methylmutase: bglu_1g18440.
(13) Cobyrinate => Cob(II)yrinate a,c diamide. Cobyrinate + 2 L-Glutamine + 2 ATP + 2 H2O <=> Cob(II)yrinate a,c diamide + 2 L-Glutamate + 2 ADP + 2 Orthophosphate (R05815, EC 6.3.5.11). Catalysed by cobyrinic acid a,c-diamide synthase: bglu_1g18560.

## Riboflavin biosynthesis, plants and bacteria, GTP => riboflavin/FMN/FAD (module M00125, partly present)
(1) GTP => 2,5-Diamino-6-(5-phospho-D-ribosylamino)pyrimidin-4(3H)-one. GTP + 4 H2O <=> Formate + 2,5-Diamino-6-(5-phospho-D-ribosylamino)pyrimidin-4(3H)-one + 2 Orthophosphate (R00425, EC 3.5.4.25). Catalysed by GTP cyclohydrolase II: bglu_2g06410, bglu_2g14580; 3,4-dihydroxy 2-butanone 4-phosphate synthase / GTP cyclohydrolase II: bglu_1g07940.
(2) 2,5-Diamino-6-(5-phospho-D-ribosylamino)pyrimidin-4(3H)-one => 5-Amino-6-(5'-phosphoribosylamino)uracil. 2,5-Diamino-6-(5-phospho-D-ribosylamino)pyrimidin-4(3H)-one + H2O <=> 5-Amino-6-(5'-phosphoribosylamino)uracil + Ammonia (R03459, EC 3.5.4.26). Catalysed by diaminohydroxyphosphoribosylaminopyrimidine deaminase / 5-amino-6-(5-phosphoribosylamino)uracil reductase: bglu_1g08000, bglu_2g06440.
(3) 5-Amino-6-(5'-phosphoribosylamino)uracil => 5-Amino-6-(5'-phospho-D-ribitylamino)uracil. 5-Amino-6-(5'-phospho-D-ribitylamino)uracil + NADP+ <=> 5-Amino-6-(5'-phosphoribosylamino)uracil + NADPH + H+ (R03458, EC 1.1.1.193). Catalysed by diaminohydroxyphosphoribosylaminopyrimidine deaminase / 5-amino-6-(5-phosphoribosylamino)uracil reductase: bglu_1g08000, bglu_2g06440.
(4) 5-Amino-6-(5'-phospho-D-ribitylamino)uracil => 5-Amino-6-(1-D-ribitylamino)uracil. Reaction R07280. No gene is listed for this step.
(5) New starting compound: D-Ribulose 5-phosphate => L-3,4-Dihydroxybutan-2-one 4-phosphate. D-Ribulose 5-phosphate <=> L-3,4-Dihydroxybutan-2-one 4-phosphate + Formate (R07281, EC 4.1.99.12). Catalysed by 3,4-dihydroxy 2-butanone 4-phosphate synthase / GTP cyclohydrolase II: bglu_1g07940.
(6) 5-Amino-6-(1-D-ribitylamino)uracil + L-3,4-Dihydroxybutan-2-one 4-phosphate => 6,7-Dimethyl-8-(D-ribityl)lumazine. 5-Amino-6-(1-D-ribitylamino)uracil + L-3,4-Dihydroxybutan-2-one 4-phosphate <=> 6,7-Dimethyl-8-(D-ribityl)lumazine + 2 H2O + Orthophosphate (R04457, EC 2.5.1.78). Catalysed by 6,7-dimethyl-8-ribityllumazine synthase: bglu_1g07930, bglu_2g11360.
(7) 6,7-Dimethyl-8-(D-ribityl)lumazine => Riboflavin. 2 6,7-Dimethyl-8-(D-ribityl)lumazine <=> Riboflavin + 5-Amino-6-(1-D-ribitylamino)uracil (R00066, EC 2.5.1.9). Catalysed by riboflavin synthase: bglu_1g07990.
(8) Riboflavin => FMN. ATP + Riboflavin <=> ADP + FMN (R00549, EC 2.7.1.26). Catalysed by riboflavin kinase / FMN adenylyltransferase: bglu_1g28760.
(9) FMN => FAD. ATP + FMN <=> Diphosphate + FAD (R00161, EC 2.7.7.2). Catalysed by riboflavin kinase / FMN adenylyltransferase: bglu_1g28760.

## Pimeloyl-ACP biosynthesis, BioC-BioH pathway, malonyl-ACP => pimeloyl-ACP (module M00572, partly present)
(1) Malonyl-[acyl-carrier protein] => Malonyl-[acp] methyl ester. S-Adenosyl-L-methionine + Malonyl-[acyl-carrier protein] <=> S-Adenosyl-L-homocysteine + Malonyl-[acp] methyl ester (R09543, EC 2.1.1.197). Catalysed by malonyl-CoA O-methyltransferase: bglu_1g31710.
(2) Malonyl-[acp] methyl ester => 3-Ketoglutaryl-[acp] methyl ester. Malonyl-[acp] methyl ester + Malonyl-[acyl-carrier protein] <=> 3-Ketoglutaryl-[acp] methyl ester + CO2 + Acyl-carrier protein (R10115, EC 2.3.1.179, 2.3.1.41). Catalysed by 3-oxoacyl-[acyl-carrier-protein] synthase I: bglu_1g23310; 3-oxoacyl-[acyl-carrier-protein] synthase II: bglu_1g09550, bglu_1g16690, bglu_1g16700, bglu_1g22950, bglu_2g07930.
(3) 3-Ketoglutaryl-[acp] methyl ester => 3-Hydroxyglutaryl-[acp] methyl ester. 3-Ketoglutaryl-[acp] methyl ester + NADPH + H+ <=> 3-Hydroxyglutaryl-[acp] methyl ester + NADP+ (R10116, EC 1.1.1.100). Catalysed by 3-oxoacyl-[acyl-carrier protein] reductase: bglu_1g09530, bglu_1g14800, bglu_1g16750, bglu_1g26330, bglu_1g27890, bglu_2g00890.
(4) 3-Hydroxyglutaryl-[acp] methyl ester => Enoylglutaryl-[acp] methyl ester. 3-Hydroxyglutaryl-[acp] methyl ester <=> Enoylglutaryl-[acp] methyl ester + H2O (R10117, EC 4.2.1.59). Catalysed by 3-hydroxyacyl-[acyl-carrier-protein] dehydratase: bglu_1g12840, bglu_1g16770, bglu_2g07890.
(5) Enoylglutaryl-[acp] methyl ester => Glutaryl-[acp] methyl ester. Reaction R10118. No gene is listed for this step.
(6) Glutaryl-[acp] methyl ester => 3-Ketopimeloyl-[acp] methyl ester. Glutaryl-[acp] methyl ester + Malonyl-[acyl-carrier protein] <=> 3-Ketopimeloyl-[acp] methyl ester + CO2 + Acyl-carrier protein (R10119, EC 2.3.1.179, 2.3.1.41). Catalysed by 3-oxoacyl-[acyl-carrier-protein] synthase I: bglu_1g23310; 3-oxoacyl-[acyl-carrier-protein] synthase II: bglu_1g09550, bglu_1g16690, bglu_1g16700, bglu_1g22950, bglu_2g07930.
(7) 3-Ketopimeloyl-[acp] methyl ester => 3-Hydroxypimeloyl-[acp] methyl ester. 3-Ketopimeloyl-[acp] methyl ester + NADPH + H+ <=> 3-Hydroxypimeloyl-[acp] methyl ester + NADP+ (R10120, EC 1.1.1.100). Catalysed by 3-oxoacyl-[acyl-carrier protein] reductase: bglu_1g09530, bglu_1g14800, bglu_1g16750, bglu_1g26330, bglu_1g27890, bglu_2g00890.
(8) 3-Hydroxypimeloyl-[acp] methyl ester => Enoylpimeloyl-[acp] methyl ester. 3-Hydroxypimeloyl-[acp] methyl ester <=> Enoylpimeloyl-[acp] methyl ester + H2O (R10121, EC 4.2.1.59). Catalysed by 3-hydroxyacyl-[acyl-carrier-protein] dehydratase: bglu_1g12840, bglu_1g16770, bglu_2g07890.
(9) Enoylpimeloyl-[acp] methyl ester => Pimeloyl-[acyl-carrier protein] methyl ester. Reaction R10122. No gene is listed for this step.
(10) Pimeloyl-[acyl-carrier protein] methyl ester => Pimeloyl-[acyl-carrier protein]. Reaction R09725. No gene is listed for this step.

## NAD biosynthesis, tryptophan => quinolinate => NAD (module M00912, partly present)
(1) L-Tryptophan => L-Formylkynurenine. L-Tryptophan + Oxygen <=> L-Formylkynurenine (R00678, EC 1.13.11.11). Catalysed by tryptophan 2,3-dioxygenase: bglu_1g29400.
(2) L-Formylkynurenine => L-Kynurenine. L-Formylkynurenine + H2O <=> Formate + L-Kynurenine (R01959, EC 3.5.1.9). Catalysed by arylformamidase: bglu_1g29380.
(3) L-Kynurenine => 3-Hydroxy-L-kynurenine. Reaction R01960. No gene is listed for this step.
(4) 3-Hydroxy-L-kynurenine => 3-Hydroxyanthranilate. 3-Hydroxy-L-kynurenine + H2O <=> 3-Hydroxyanthranilate + L-Alanine (R02668, EC 3.7.1.3). Catalysed by kynureninase: bglu_1g29390, bglu_2g11770.
(5) 3-Hydroxyanthranilate => 2-Amino-3-carboxymuconate semialdehyde. Reaction R02665. No gene is listed for this step.
(6) 2-Amino-3-carboxymuconate semialdehyde => Quinolinate. Quinolinate + H2O <=> 2-Amino-3-carboxymuconate semialdehyde (R04293). Non-enzymatic.
(7) Quinolinate => Nicotinate D-ribonucleotide. Reaction R03348 (bglu_1g28710), as in step 3 of module M00115.
(8) Nicotinate D-ribonucleotide => Deamino-NAD+. Reaction R03005 (bglu_1g26380), as in step 4 of module M00115.
(9) Deamino-NAD+ => NAD+. Reaction R00189 (bglu_2g04180), as in step 5 of module M00115. Alternatively: Reaction R00257 (bglu_1g27840, bglu_2g12930), as in step 5 of module M00115.

## De novo pyrimidine biosynthesis, glutamine (+ PRPP) => UMP (module M00051, partly present)
(1) L-Glutamine => Carbamoyl phosphate. 2 ATP + L-Glutamine + HCO3- + H2O <=> 2 ADP + Orthophosphate + L-Glutamate + Carbamoyl phosphate (R00575, EC 6.3.5.5). Catalysed by carbamoyl-phosphate synthase large subunit: bglu_1g11370; carbamoyl-phosphate synthase small subunit: bglu_1g11350.
(2) Carbamoyl phosphate => N-Carbamoyl-L-aspartate. Carbamoyl phosphate + L-Aspartate <=> Orthophosphate + N-Carbamoyl-L-aspartate (R01397, EC 2.1.3.2). Catalysed by aspartate carbamoyltransferase catalytic subunit: bglu_1g07220, bglu_2g14690.
(3) N-Carbamoyl-L-aspartate => (S)-Dihydroorotate. (S)-Dihydroorotate + H2O <=> N-Carbamoyl-L-aspartate (R01993, EC 3.5.2.3). Catalysed by dihydroorotase: bglu_1g05640, bglu_1g07230.
(4) (S)-Dihydroorotate => Orotate. (S)-Dihydroorotate + Quinone <=> Orotate + Hydroquinone (R01868, EC 1.3.5.2). Catalysed by dihydroorotate dehydrogenase: bglu_1g19540.
(5) Orotate + 5-Phospho-alpha-D-ribose 1-diphosphate => Orotidine 5'-phosphate. Orotidine 5'-phosphate + Diphosphate <=> Orotate + 5-Phospho-alpha-D-ribose 1-diphosphate (R01870, EC 2.4.2.10). Catalysed by orotate phosphoribosyltransferase: bglu_1g02280.
(6) Orotidine 5'-phosphate => UMP. Orotidine 5'-phosphate <=> UMP + CO2 (R00965, EC 4.1.1.23). Catalysed by orotidine-5'-phosphate decarboxylase: bglu_1g05250.

## Thiamine biosynthesis, prokaryotes, AIR (+ DXP/glycine) => TMP/TPP (module M00895, partly present)
(1) Sulfur-carrier protein => Adenylyl-[sulfur-carrier protein]. Reaction R07459. No gene is listed for this step.
(2) Adenylyl-[sulfur-carrier protein] => Thiocarboxy-[sulfur-carrier protein]. Reaction R07461. No gene is listed for this step.
(3) New starting compound: Glycine => Iminoglycine. Glycine + Oxygen <=> Iminoglycine + Hydrogen peroxide (R07463, EC 1.4.3.19). Catalysed by glycine oxidase: bglu_1g03160.
(4) 1-Deoxy-D-xylulose 5-phosphate + Iminoglycine + Thiocarboxy-[sulfur-carrier protein] => 2-[(2R,5Z)-2-Carboxy-4-methylthiazol-5(2H)-ylidene]ethyl phosphate. 1-Deoxy-D-xylulose 5-phosphate + Iminoglycine + Thiocarboxy-[sulfur-carrier protein] <=> 2-[(2R,5Z)-2-Carboxy-4-methylthiazol-5(2H)-ylidene]ethyl phosphate + Sulfur-carrier protein + 2 H2O (R10247, EC 2.8.1.10). Catalysed by thiazole synthase: bglu_1g03180.
(5) 2-[(2R,5Z)-2-Carboxy-4-methylthiazol-5(2H)-ylidene]ethyl phosphate => 2-(2-Carboxy-4-methylthiazol-5-yl)ethyl phosphate. Reaction R09977. No gene is listed for this step.
(6) New starting compound: Aminoimidazole ribotide => 4-Amino-2-methyl-5-(phosphooxymethyl)pyrimidine. Aminoimidazole ribotide + S-Adenosyl-L-methionine <=> 4-Amino-2-methyl-5-(phosphooxymethyl)pyrimidine + 5'-Deoxyadenosine + L-Methionine + Formate + CO (R03472, EC 4.1.99.17). Catalysed by phosphomethylpyrimidine synthase: bglu_1g10430.
(7) 4-Amino-2-methyl-5-(phosphooxymethyl)pyrimidine => 4-Amino-5-hydroxymethyl-2-methylpyrimidine diphosphate. ATP + 4-Amino-2-methyl-5-(phosphooxymethyl)pyrimidine <=> ADP + 4-Amino-5-hydroxymethyl-2-methylpyrimidine diphosphate (R04509, EC 2.7.4.7). Catalysed by hydroxymethylpyrimidine/phosphomethylpyrimidine kinase: bglu_1g07160, bglu_1g12490, bglu_2g17500.
(8) 4-Amino-5-hydroxymethyl-2-methylpyrimidine diphosphate + 2-(2-Carboxy-4-methylthiazol-5-yl)ethyl phosphate => Thiamin monophosphate. 4-Amino-5-hydroxymethyl-2-methylpyrimidine diphosphate + 2-(2-Carboxy-4-methylthiazol-5-yl)ethyl phosphate <=> Thiamin monophosphate + Diphosphate + CO2 (R10712, EC 2.5.1.3). Catalysed by thiamine-phosphate pyrophosphorylase: bglu_1g03190.
(9) Thiamin monophosphate => Thiamin diphosphate. ATP + Thiamin monophosphate <=> ADP + Thiamin diphosphate (R00617, EC 2.7.4.16). Catalysed by thiamine-monophosphate kinase: bglu_1g05280.

## Pyridoxal phosphate biosynthesis, erythrose-4P => pyridoxal-P (module M00124, partly present)
(1) D-Erythrose 4-phosphate <=> 4-Phospho-D-erythronate. Reaction R01825. No gene is listed for this step.
(2) 4-Phospho-D-erythronate <=> 2-Oxo-3-hydroxy-4-phosphobutanoate. Reaction R04210. No gene is listed for this step.
(3) 2-Oxo-3-hydroxy-4-phosphobutanoate <=> O-Phospho-4-hydroxy-L-threonine. O-Phospho-4-hydroxy-L-threonine + 2-Oxoglutarate <=> 2-Oxo-3-hydroxy-4-phosphobutanoate + L-Glutamate (R05085, EC 2.6.1.52). Catalysed by phosphoserine aminotransferase: bglu_1g08750.
(4) O-Phospho-4-hydroxy-L-threonine => 2-Amino-3-oxo-4-phosphonooxybutyrate. O-Phospho-4-hydroxy-L-threonine + NAD+ <=> 2-Amino-3-oxo-4-phosphonooxybutyrate + NADH + H+ (R05681, EC 1.1.1.262). Catalysed by 4-hydroxythreonine-4-phosphate dehydrogenase: bglu_1g30600.
(5) 2-Amino-3-oxo-4-phosphonooxybutyrate => 3-Amino-2-oxopropyl phosphate. 2-Amino-3-oxo-4-phosphonooxybutyrate <=> 3-Amino-2-oxopropyl phosphate + CO2 (R07406, EC 1.1.1.262). Catalysed by 4-hydroxythreonine-4-phosphate dehydrogenase: bglu_1g30600.
(6) 3-Amino-2-oxopropyl phosphate => Pyridoxine phosphate. 3-Amino-2-oxopropyl phosphate + 1-Deoxy-D-xylulose 5-phosphate <=> Pyridoxine phosphate + Orthophosphate + 2 H2O (R05838, EC 2.6.99.2). Catalysed by pyridoxine 5-phosphate synthase: bglu_1g09670.
(7) Pyridoxine phosphate => Pyridoxal phosphate. Pyridoxine phosphate + Oxygen <=> Hydrogen peroxide + Pyridoxal phosphate (R00278, EC 1.4.3.5). Catalysed by pyridoxamine 5'-phosphate oxidase: bglu_1g29320, bglu_2g02240.

## C1-unit interconversion, prokaryotes (module M00140, partly present)
(1) Tetrahydrofolate => 5,10-Methylenetetrahydrofolate. 5,10-Methylenetetrahydrofolate + Glycine + H2O <=> Tetrahydrofolate + L-Serine (R00945, EC 2.1.2.1). Catalysed by glycine hydroxymethyltransferase: bglu_1g06780, bglu_2g03230.
(2) 5,10-Methylenetetrahydrofolate <=> 5,10-Methenyltetrahydrofolate. 5,10-Methylenetetrahydrofolate + NADP+ <=> 5,10-Methenyltetrahydrofolate + NADPH (R01220, EC 1.5.1.5). Catalysed by methylenetetrahydrofolate dehydrogenase (NADP+) / methenyltetrahydrofolate cyclohydrolase: bglu_1g24840.
(3) 5,10-Methenyltetrahydrofolate <=> 10-Formyltetrahydrofolate. 5,10-Methenyltetrahydrofolate + H2O <=> 10-Formyltetrahydrofolate + H+ (R01655, EC 3.5.4.9). Catalysed by methylenetetrahydrofolate dehydrogenase (NADP+) / methenyltetrahydrofolate cyclohydrolase: bglu_1g24840.
(4) 10-Formyltetrahydrofolate => Tetrahydrofolate. Reaction R00943. No gene is listed for this step.

## Further reactions
- Demethylmenaquinol => Menaquinol. Demethylmenaquinol + S-Adenosyl-L-methionine <=> Menaquinol + S-Adenosyl-L-homocysteine (R09736, EC 2.1.1.163). Catalysed by demethylmenaquinone methyltransferase / 2-methoxy-6-polyprenyl-1,4-benzoquinol methylase: bglu_1g30830.
- Coproporphyrin III => Fe-coproporphyrin III. Fe-coproporphyrin III + 2 H+ <=> Coproporphyrin III + Fe2+ (R11329, EC 4.99.1.9). Catalysed by protoporphyrin/coproporphyrin ferrochelatase: bglu_1g06300.
- D-Glucose 1-phosphate => UDP-glucose. UTP + D-Glucose 1-phosphate <=> Diphosphate + UDP-glucose (R00289, EC 2.7.7.9). Catalysed by UTP--glucose-1-phosphate uridylyltransferase: bglu_1g21910, bglu_2g08580.
- UDP-glucose => UDP-glucuronate. UDP-glucose + H2O + 2 NAD+ <=> UDP-glucuronate + 2 NADH + 2 H+ (R00286, EC 1.1.1.22). Catalysed by UDPglucose 6-dehydrogenase: bglu_1g08840, bglu_2g16520.
- 3-Aminopropanal => beta-Alanine. 3-Aminopropanal + NAD+ + H2O <=> beta-Alanine + NADH + H+ (R00904, EC 1.2.1.3). Catalysed by aldehyde dehydrogenase (NAD+): bglu_1g27880, bglu_2g09460, bglu_2g10450, bglu_2g18960.
- 8-Amino-7-(carboxyamino)nonanoate => Dethiobiotin. 8-Amino-7-(carboxyamino)nonanoate + ATP <=> Dethiobiotin + ADP + Orthophosphate (R12934, EC 6.3.3.3). Catalysed by dethiobiotin synthetase: bglu_1g32450.
- Chorismate => 4-Amino-4-deoxychorismate. Chorismate + L-Glutamine <=> 4-Amino-4-deoxychorismate + L-Glutamate (R01716, EC 2.6.1.85). Catalysed by para-aminobenzoate synthetase / 4-amino-4-deoxychorismate lyase: bglu_1g06360.
- 4-Amino-4-deoxychorismate => 4-Aminobenzoate. 4-Amino-4-deoxychorismate <=> 4-Aminobenzoate + Pyruvate (R05553, EC 4.1.3.38). Catalysed by para-aminobenzoate synthetase / 4-amino-4-deoxychorismate lyase: bglu_1g06360.
- Phylloquinone => Phylloquinol. Phylloquinone + NADH + H+ <=> Phylloquinol + NAD+ (R03816, EC 1.6.5.2). Catalysed by NAD(P)H dehydrogenase (quinone): bglu_1g21670.
- Heme => Heme O. Heme + H2O + trans,trans-Farnesyl diphosphate <=> Heme O + Diphosphate (R07411, EC 2.5.1.141). Catalysed by heme o synthase: bglu_1g31590.
- Heme O => Heme A. Heme O + H2O + 2 Acceptor <=> Heme A + 2 Reduced acceptor (R07412, EC 1.17.99.9). Catalysed by heme a synthase: bglu_1g31600.
- GTP => 7,8-Dihydroneopterin 3'-triphosphate. GTP + H2O <=> 7,8-Dihydroneopterin 3'-triphosphate + Formate (R00424, EC 3.5.4.16). Catalysed by GTP cyclohydrolase IA: bglu_2g00590, bglu_2g09150; GTP cyclohydrolase IB: bglu_2g15930.
- 7,8-Dihydroneopterin 3'-triphosphate => 6-Pyruvoyltetrahydropterin. 7,8-Dihydroneopterin 3'-triphosphate <=> 6-Pyruvoyltetrahydropterin + Triphosphate (R04286, EC 4.2.3.12). Catalysed by 6-pyruvoyltetrahydropterin/6-carboxytetrahydropterin synthase: bglu_1g34000.
- 4-Methyl-5-(2-phosphooxyethyl)thiazole + 4-Amino-5-hydroxymethyl-2-methylpyrimidine diphosphate => Thiamin monophosphate. 4-Amino-5-hydroxymethyl-2-methylpyrimidine diphosphate + 4-Methyl-5-(2-phosphooxyethyl)thiazole <=> Diphosphate + Thiamin monophosphate (R03223, EC 2.5.1.3). Catalysed by thiamine-phosphate pyrophosphorylase: bglu_1g03190.
- Menaquinone => Menaquinol. Menaquinone + H+ + NADH <=> Menaquinol + NAD+ (R02964, EC 1.6.5.2). Catalysed by NAD(P)H dehydrogenase (quinone): bglu_1g21670.
- NAD+ => NADP+. ATP + NAD+ <=> ADP + NADP+ (R00104, EC 2.7.1.23). Catalysed by NAD+ kinase: bglu_1g06280.
- Dihydrofolate <=> Folate. Dihydrofolate + NAD+ <=> Folate + NADH + H+ (R02235, EC 1.5.1.3). Catalysed by dihydrofolate reductase: bglu_1g09160.
- Folate => Tetrahydrofolate. Tetrahydrofolate + 2 NAD+ <=> Folate + 2 NADH + 2 H+ (R00937, EC 1.5.1.3). Catalysed by dihydrofolate reductase: bglu_1g09160.
- Tetrahydrofolate <=> THF-L-glutamate. ATP + Tetrahydrofolate + L-Glutamate <=> ADP + Orthophosphate + THF-L-glutamate (R00942, EC 6.3.2.17). Catalysed by dihydrofolate synthase / folylpolyglutamate synthase: bglu_2g08460.
- Folate => Tetrahydrofolate. Tetrahydrofolate + 2 NADP+ <=> Folate + 2 NADPH + 2 H+ (R00940, EC 1.5.1.3). Catalysed by dihydrofolate reductase: bglu_1g09160.
- Dihydrofolate <=> Folate. Dihydrofolate + NADP+ <=> Folate + NADPH + H+ (R02236, EC 1.5.1.3). Catalysed by dihydrofolate reductase: bglu_1g09160.
- 4-Amino-5-hydroxymethyl-2-methylpyrimidine => 4-Amino-2-methyl-5-(phosphooxymethyl)pyrimidine. ATP + 4-Amino-5-hydroxymethyl-2-methylpyrimidine <=> ADP + 4-Amino-2-methyl-5-(phosphooxymethyl)pyrimidine (R03471, EC 2.7.1.49). Catalysed by hydroxymethylpyrimidine/phosphomethylpyrimidine kinase: bglu_1g07160, bglu_1g12490, bglu_2g17500.
- 5-(2-Hydroxyethyl)-4-methylthiazole => 4-Methyl-5-(2-phosphooxyethyl)thiazole. ATP + 5-(2-Hydroxyethyl)-4-methylthiazole <=> ADP + 4-Methyl-5-(2-phosphooxyethyl)thiazole (R04448, EC 2.7.1.50). Catalysed by hydroxyethylthiazole kinase: bglu_1g15110.
- Enzyme N6-(dihydrolipoyl)lysine <=> Enzyme N6-(lipoyl)lysine. Enzyme N6-(dihydrolipoyl)lysine + NAD+ <=> Enzyme N6-(lipoyl)lysine + NADH + H+ (R07618, EC 1.8.1.4). Catalysed by dihydrolipoyl dehydrogenase: bglu_1g19920, bglu_1g24790, bglu_2g02670.
- Pyridoxal <=> Pyridoxal phosphate. ATP + Pyridoxal <=> ADP + Pyridoxal phosphate (R00174, EC 2.7.1.35). Catalysed by pyridoxine kinase: bglu_1g09980.
- L-Methionine => S-Adenosyl-L-methionine. Orthophosphate + Diphosphate + S-Adenosyl-L-methionine <=> ATP + L-Methionine + H2O (R00177, EC 2.5.1.6). Catalysed by S-adenosylmethionine synthetase: bglu_1g33680.
- Nicotinamide => Nicotinate. Nicotinamide + H2O <=> Nicotinate + Ammonia (R01268, EC 3.5.1.19). Catalysed by nicotinamidase/pyrazinamidase: bglu_1g13720.
- Nicotinate => Nicotinate D-ribonucleotide. Nicotinate D-ribonucleotide + Diphosphate + ADP + Orthophosphate <=> Nicotinate + 5-Phospho-alpha-D-ribose 1-diphosphate + ATP + H2O + H+ (R01724, EC 6.3.4.21). Catalysed by nicotinate phosphoribosyltransferase: bglu_1g09300.
- Cob(I)alamin => Cobamide coenzyme. ATP + Cob(I)alamin <=> Triphosphate + Cobamide coenzyme (R01492, EC 2.5.1.17). Catalysed by cob(I)alamin adenosyltransferase: bglu_1g06200; cob(I)alamin adenosyltransferase: bglu_1g18550.
- Pyridoxine <=> Pyridoxine phosphate. ATP + Pyridoxine <=> ADP + Pyridoxine phosphate (R01909, EC 2.7.1.35). Catalysed by pyridoxine kinase: bglu_1g09980.
- 3-(4-Hydroxyphenyl)pyruvate => Homogentisate. 3-(4-Hydroxyphenyl)pyruvate + Oxygen <=> Homogentisate + CO2 (R02521, EC 1.13.11.27). Catalysed by 4-hydroxyphenylpyruvate dioxygenase: bglu_1g02320, bglu_2g11610.
- L-Cysteine => [Enzyme]-S-sulfanylcysteine. [Enzyme]-cysteine + L-Cysteine <=> [Enzyme]-S-sulfanylcysteine + L-Alanine (R07460, EC 2.8.1.7). Catalysed by cysteine desulfurase: bglu_1g24700, bglu_2g07280.
- Reduced FMN => Dimethylbenzimidazole. Reduced FMN + Oxygen <=> Dimethylbenzimidazole + D-Erythrose 4-phosphate + H2O (R09083, EC 1.13.11.79). Catalysed by 5,6-dimethylbenzimidazole synthase: bglu_1g06950.
- 7,8-Dihydrobiopterin => Tetrahydrobiopterin. Tetrahydrobiopterin + NADP+ <=> 7,8-Dihydrobiopterin + NADPH + H+ (R11765, EC 1.5.1.3). Catalysed by dihydrofolate reductase: bglu_1g09160.
- THF-polyglutamate <=> THF-polyglutamate. ATP + THF-polyglutamate(n) + L-Glutamate <=> ADP + Orthophosphate + THF-polyglutamate(n+1) (R04241, EC 6.3.2.17). Catalysed by dihydrofolate synthase / folylpolyglutamate synthase: bglu_2g08460.

## Other genes on the map
- bglu_2g17710: sterol-binding domain-containing protein [K24843]

## Modules complete in this genome
- Tetrahydrofolate biosynthesis, GTP => THF (M00126)
- Adenine ribonucleotide biosynthesis, IMP => ADP,ATP (M00049)
- Pyrimidine ribonucleotide biosynthesis, UMP => UDP/UTP,CDP/CTP (M00052)
- NAD biosynthesis, aspartate => quinolinate => NAD (M00115)
- Ubiquinone biosynthesis, prokaryotes, chorismate (+ polyprenyl-PP) => ubiquinol (M00117)
- Glutathione biosynthesis, glutamate => glutathione (M00118)
- Pantothenate biosynthesis, valine/L-aspartate => pantothenate (M00119)
- Coenzyme A biosynthesis, pantothenate => CoA (M00120)
- Heme biosynthesis, plants and bacteria, glutamate => heme (M00121)
- Cobalamin biosynthesis, cobyrinate a,c-diamide => cobalamin (M00122)
- Biotin biosynthesis, pimeloyl-ACP/CoA => biotin (M00123)
- Lipoic acid biosynthesis, plants and bacteria, octanoyl-ACP => dihydrolipoyl-E2/H (M00881)
- Molybdenum cofactor biosynthesis, GTP => molybdenum cofactor (M00880)
- Cobalamin biosynthesis, aerobic, uroporphyrinogen III => precorrin 2 => cobyrinate a,c-diamide (M00925)
- Ubiquinone biosynthesis, O2-independent, prokaryotes, chorismate (+ polyprenyl-PP) => ubiquinol (M00989)
